beta-Lactam resistance - Diaphorobacter sp. MNS-0
KEGG pathway dim01501
Organism: Diaphorobacter sp. MNS-0 (Prokaryotes > Bacteria > Betaproteobacteria > Diaphorobacter)
Genes are placed on KEGG's reference pathway by orthology. The organism may not use every step.
Only part of this genome's gene assignments is listed here.
Class: Human Diseases > Drug resistance: antimicrobial

[Interactions and regulation (reference wiring, genes placed by orthology)]
* bla inhibits beta-Lactam antibiotics.
* beta-Lactam antibiotics inhibits K2L43_03805 [mrcA], mrdA and the complex of K2L43_12125 [acrB] + K2L43_12120 [acrA]/K2L43_17905 [acrA] + K2L43_01810 [oprM].

[Genes]
* nagZ (K2L43_14035): beta-N-acetylhexosaminidase [K01207; EC 3.2.1.52]
* K2L43_12120: efflux RND transporter periplasmic adaptor subunit [K03585]
* K2L43_17905: efflux RND transporter periplasmic adaptor subunit [K03585]
* K2L43_03805: penicillin-binding protein 1A [K05366; EC 2.4.99.28, 3.4.16.4]
* mrdA (K2L43_01400): penicillin-binding protein 2 [K05515; EC 3.4.16.4]
* bla (K2L43_08540): beta-lactamase class A [K17836; EC 3.5.2.6]
* K2L43_12125: efflux RND transporter permease subunit [K18138]
* K2L43_01810: efflux transporter outer membrane subunit [K18139]
